Glycolysis / Gluconeogenesis - Bifidobacterium animalis subsp. lactis CNCM I-2494
KEGG pathway bnm00010
Organism: Bifidobacterium animalis subsp. lactis CNCM I-2494 (Prokaryotes > Bacteria > Actinomycetota > Bifidobacterium)
Genes are placed on KEGG's reference pathway by orthology. The organism may not use every step.
Only part of this genome's gene assignments is listed here.
Class: Metabolism > Carbohydrate metabolism

Glycolysis is the process of converting glucose into pyruvate and generating small amounts of ATP (energy) and NADH (reducing power). It is a central pathway that produces important precursor metabolites: six-carbon compounds of glucose-6P and fructose-6P and three-carbon compounds of glycerone-P, glyceraldehyde-3P, glycerate-3P, phosphoenolpyruvate, and pyruvate. Acetyl-CoA, another important precursor metabolite, is produced by oxidative decarboxylation of pyruvate. When the enzyme genes of this pathway are examined in completely sequenced genomes, the reaction steps of three-carbon compounds from glycerone-P to pyruvate form a conserved core module, which is found in almost all organisms and which sometimes contains operon structures in bacterial genomes. Gluconeogenesis is a synthesis pathway of glucose from noncarbohydrate precursors. It is essentially a reversal of glycolysis with minor variations of alternative paths.

## Glycolysis, core module involving three-carbon compounds (module M00002, complete in this genome)
1) Glycerone phosphate <=> D-Glyceraldehyde 3-phosphate. D-Glyceraldehyde 3-phosphate <=> Glycerone phosphate (R01015, EC 5.3.1.1). Catalysed by triosephosphate isomerase (TIM): BALAC2494_00280.
2) D-Glyceraldehyde 3-phosphate <=> 3-Phospho-D-glyceroyl phosphate. D-Glyceraldehyde 3-phosphate + Orthophosphate + NAD+ <=> 3-Phospho-D-glyceroyl phosphate + NADH + H+ (R01061, EC 1.2.1.12). Catalysed by glyceraldehyde 3-phosphate dehydrogenase (phosphorylating): BALAC2494_00081.
3) 3-Phospho-D-glyceroyl phosphate <=> 3-Phospho-D-glycerate. ATP + 3-Phospho-D-glycerate <=> ADP + 3-Phospho-D-glyceroyl phosphate (R01512, EC 2.7.2.3). Catalysed by phosphoglycerate kinase: BALAC2494_00279.
4) 3-Phospho-D-glycerate <=> 2-Phospho-D-glycerate. 2-Phospho-D-glycerate <=> 3-Phospho-D-glycerate (R01518, EC 5.4.2.11). Catalysed by 2,3-bisphosphoglycerate-dependent phosphoglycerate mutase: BALAC2494_00377, BALAC2494_00671.
5) 2-Phospho-D-glycerate <=> Phosphoenolpyruvate. 2-Phospho-D-glycerate <=> Phosphoenolpyruvate + H2O (R00658, EC 4.2.1.11). Catalysed by enolase 1/2/3: BALAC2494_00233.
6) Phosphoenolpyruvate => Pyruvate. ATP + Pyruvate <=> ADP + Phosphoenolpyruvate (R00200, EC 2.7.1.40). Catalysed by pyruvate kinase: BALAC2494_00317.

## Glycolysis (Embden-Meyerhof pathway), glucose => pyruvate (module M00001, partly present)
1) alpha-D-Glucose => alpha-D-Glucose 6-phosphate. Reaction R01786 or R02189 or R09085.
2) alpha-D-Glucose 6-phosphate <=> D-Fructose 6-phosphate (R13199, EC 5.3.1.9). Catalysed by glucose-6-phosphate isomerase: BALAC2494_00835.
3) D-Fructose 6-phosphate => D-Fructose 1,6-bisphosphate. Reaction R00756 or R05805.
4) D-Fructose 1,6-bisphosphate <=> Glycerone phosphate + D-Glyceraldehyde 3-phosphate (R01068, EC 4.1.2.13). Catalysed by fructose-bisphosphate aldolase, class II: BALAC2494_00995.
5) Glycerone phosphate <=> D-Glyceraldehyde 3-phosphate. Reaction R01015 (BALAC2494_00280), as in step 1 of module M00002.
6) D-Glyceraldehyde 3-phosphate <=> 3-Phospho-D-glyceroyl phosphate. Reaction R01061 (BALAC2494_00081), as in step 2 of module M00002.
7) 3-Phospho-D-glyceroyl phosphate <=> 3-Phospho-D-glycerate. Reaction R01512 (BALAC2494_00279), as in step 3 of module M00002.
8) 3-Phospho-D-glycerate <=> 2-Phospho-D-glycerate. Reaction R01518 (BALAC2494_00377, BALAC2494_00671), as in step 4 of module M00002.
9) 2-Phospho-D-glycerate <=> Phosphoenolpyruvate. Reaction R00658 (BALAC2494_00233), as in step 5 of module M00002.
10) Phosphoenolpyruvate => Pyruvate. Reaction R00200 (BALAC2494_00317), as in step 6 of module M00002.

## Further reactions
Enzyme N6-(dihydrolipoyl)lysine <=> Enzyme N6-(lipoyl)lysine. Enzyme N6-(dihydrolipoyl)lysine + NAD+ <=> Enzyme N6-(lipoyl)lysine + NADH + H+ (R07618, EC 1.8.1.4). Catalysed by dihydrolipoyl dehydrogenase: BALAC2494_00423.
alpha-D-Glucose <=> beta-D-Glucose (R01602, EC 5.1.3.3). Catalysed by aldose 1-epimerase: BALAC2494_00077.
alpha-D-Glucose 6-phosphate <=> beta-D-Glucose 6-phosphate (R02739, EC 5.3.1.9). Catalysed by glucose-6-phosphate isomerase: BALAC2494_00835.
alpha-D-Glucose 6-phosphate <=> beta-D-Fructose 6-phosphate (R02740, EC 5.3.1.9). Catalysed by glucose-6-phosphate isomerase: BALAC2494_00835.
(S)-Lactate <=> Pyruvate. (S)-Lactate + NAD+ <=> Pyruvate + NADH + H+ (R00703, EC 1.1.1.27). Catalysed by L-lactate dehydrogenase: BALAC2494_00029, BALAC2494_00809.
Ethanol <=> Acetaldehyde. Ethanol + NAD+ <=> Acetaldehyde + NADH + H+ (R00754, EC 1.1.1.1). Catalysed by acetaldehyde dehydrogenase / alcohol dehydrogenase: BALAC2494_00754.
D-Glucose 1-phosphate <=> alpha-D-Glucose 6-phosphate (R00959, EC 5.4.2.2). Catalysed by phosphoglucomutase: BALAC2494_00706.

## Modules complete in this genome
Glycolysis, core module involving three-carbon compounds (M00002)
